Cardiolipin Biosynthesis CL(18:2(9Z,12Z)/22:6(4Z,7Z,10Z,13Z,16Z,19Z)/22:5(7Z,10Z,13Z,16Z,19Z)/18:2(9Z,12Z)) (SMP0095018, PW096039)

Organism: Rattus norvegicus
Category: Metabolic

Summary
Cardiolipin (CL) is an important component of the inner mitochondrial membrane where it constitutes about 20% of the total lipid composition. It is essential for the optimal function of numerous enzymes that are involved in mitochondrial energy metabolism (Wikipedia). Cardiolipin biosynthesis occurs mainly in the mitochondria, but there also exists an alternative synthesis route for CDP-diacylglycerol that takes place in the endoplasmic reticulum. This second route may supplement this pathway. All membrane-localized enzymes are coloured dark green in the image. First, dihydroxyacetone phosphate (or glycerone phosphate) from glycolysis is used by the cytosolic enzyme glycerol-3-phosphate dehydrogenase [NAD(+)] to synthesize sn-glycerol 3-phosphate. Second, the mitochondrial outer membrane enzyme glycerol-3-phosphate acyltransferase esterifies an acyl-group to the sn-1 position of sn-glycerol 3-phosphate to form 1-acyl-sn-glycerol 3-phosphate (lysophosphatidic acid or LPA). Third, the enzyme 1-acyl-sn-glycerol-3-phosphate acyltransferase converts LPA into phosphatidic acid (PA or 1,2-diacyl-sn-glycerol 3-phosphate) by esterifying an acyl-group to the sn-2 position of the glycerol backbone. PA is then transferred to the inner mitochondrial membrane to continue cardiolipin synthesis. Fourth, magnesium-dependent phosphatidate cytidylyltransferase catalyzes the conversion of PA into CDP-diacylglycerol. Fifth, CDP-diacylglycerol--glycerol-3-phosphate 3-phosphatidyltransferase synthesizes phosphatidylglycerophosphate (PGP). Sixth, phosphatidylglycerophosphatase and protein-tyrosine phosphatase dephosphorylates PGP to form phosphatidylglycerol (PG). Last, cardiolipin synthase catalyzes the synthesis of cardiolipin by transferring a phosphatidyl group from a second CDP-diacylglycerol to PG. It requires a divalent metal cation cofactor.

Steps
1. NADH + Dihydroxyacetone phosphate + Hydrogen Ion => NAD + Glycerol 3-phosphate; catalysed by Glycerol-3-phosphate dehydrogenase [NAD(+)], cytoplasmic (Gpd1l)
2. Linoleoyl-CoA + Glycerol 3-phosphate => Coenzyme A + LPA(18:2(9Z,12Z)/0:0); catalysed by Glycerol-3-phosphate acyltransferase 2, mitochondrial (Gpat2)
3. Docosahexaenoyl-CoA + LPA(18:2(9Z,12Z)/0:0) => Coenzyme A + PA(18:2(9Z,12Z)/22:6(4Z,7Z,10Z,13Z,16Z,19Z)); catalysed by 1-acylglycerol-3-phosphate O-acyltransferase 1
4. Transport: PA(18:2(9Z,12Z)/22:6(4Z,7Z,10Z,13Z,16Z,19Z)) [Mitochondrial Outer Membrane] => PA(18:2(9Z,12Z)/22:6(4Z,7Z,10Z,13Z,16Z,19Z)) [Mitochondrial Inner Membrane]
5. Cytidine triphosphate + PA(18:2(9Z,12Z)/22:6(4Z,7Z,10Z,13Z,16Z,19Z)) => CDP-DG(18:2(9Z,12Z)/22:6(4Z,7Z,10Z,13Z,16Z,19Z)) + Pyrophosphate; catalysed by Phosphatidate cytidylyltransferase (Cds2); EC 2.7.7.41
6. CDP-DG(18:2(9Z,12Z)/22:6(4Z,7Z,10Z,13Z,16Z,19Z)) + Glycerol 3-phosphate => Cytidine monophosphate + PGP(18:2(9Z,12Z)/22:6(4Z,7Z,10Z,13Z,16Z,19Z)); catalysed by CDP-diacylglycerol--glycerol-3-phosphate 3-phosphatidyltransferase (Pgs1); EC 2.7.8.5
7. Water + PGP(18:2(9Z,12Z)/22:6(4Z,7Z,10Z,13Z,16Z,19Z)) => PG(18:2(9Z,12Z)/22:6(4Z,7Z,10Z,13Z,16Z,19Z)) + Phosphate; catalysed by Phosphatidylglycerophosphatase and protein-tyrosine phosphatase 1 (Ptpmt1)
8. PG(18:2(9Z,12Z)/22:6(4Z,7Z,10Z,13Z,16Z,19Z)) + CDP-DG(22:5(7Z,10Z,13Z,16Z,19Z)/18:2(9Z,12Z)) => Cytidine monophosphate + CL(18:2(9Z,12Z)/22:6(4Z,7Z,10Z,13Z,16Z,19Z)/22:5(7Z,10Z,13Z,16Z,19Z)/18:2(9Z,12Z)); catalysed by Cardiolipin synthase (CMP-forming) (Crls1)

Linked pathways
Glycolysis via Dihydroxyacetone phosphate

Proteins
Phosphatidate cytidylyltransferase (Cds2, G3V8W2); Phosphatidylglycerophosphatase and protein-tyrosine phosphatase 1 (Ptpmt1, G3V7B6); CDP-diacylglycerol--glycerol-3-phosphate 3-phosphatidyltransferase (Pgs1, D4A5W8); Cardiolipin synthase (CMP-forming) (Crls1, Q5U2V5); Glycerol-3-phosphate dehydrogenase [NAD(+)] (Gpd1l, D3ZAP9); Glycerol-3-phosphate acyltransferase 2, mitochondrial (Gpat2, D3ZI76); 1-acylglycerol-3-phosphate O-acyltransferase 1

Metabolites
CDP-DG(18:2(9Z,12Z)/22:6(4Z,7Z,10Z,13Z,16Z,19Z)); CDP-DG(22:5(7Z,10Z,13Z,16Z,19Z)/18:2(9Z,12Z)); CL(18:2(9Z,12Z)/22:6(4Z,7Z,10Z,13Z,16Z,19Z)/22:5(7Z,10Z,13Z,16Z,19Z)/18:2(9Z,12Z)); Coenzyme A; Cytidine monophosphate; Cytidine triphosphate; Dihydroxyacetone phosphate; Docosahexaenoyl-CoA; Glycerol 3-phosphate; Hydrogen Ion; LPA(18:2(9Z,12Z)/0:0); Linoleoyl-CoA; NAD; NADH; PA(18:2(9Z,12Z)/22:6(4Z,7Z,10Z,13Z,16Z,19Z)); PG(18:2(9Z,12Z)/22:6(4Z,7Z,10Z,13Z,16Z,19Z)); PGP(18:2(9Z,12Z)/22:6(4Z,7Z,10Z,13Z,16Z,19Z)); Phosphate; Pyrophosphate; Water